One subsystem of Path2Models BMID000000140382, a genome-scale metabolic model of Leptospira biflexa serovar Patoc (strain Patoc 1 / ATCC 23582 / Paris): 3 reactions and 4 genes.
The model assigns no subsystems; reactions are grouped by the KEGG pathway of their KEGG reaction, so a group may be only a fragment of its pathway. Arrows are two-way because the pipeline did not curate directions.

reaction | equation | compartment | EC | gene rule | PMID
5,10-Methylenetetrahydrofolate:glycine hydroxymethyltransferase | (6R)-5,10-methylenetetrahydrofolate + H2O + glycine ⇌ L-serine + (6S)-5,6,7,8-tetrahydrofolate | intracellular | 2.1.2.1 | LEPBI_I1006 or LEPBI_I3188 | -
(5-Glutamyl)-peptide:amino-acid 5-glutamyltransferase | H2O + gamma-Glutamyl-beta-cyanoalanine ⇌ H(+) + 3-cyano-L-alaninate + L-glutamate | intracellular | 2.3.2.2 | LEPBI_I1914 or LEPBI_I3178 | -
gamma-Glutamyl-beta-aminopropiononitrile amidohydrolase | H2O + gamma-glutamyl-beta-aminopropiononitrile ⇌ β-aminopropionitrile + L-glutamate | intracellular | 2.3.2.2 | LEPBI_I1914 or LEPBI_I3178 | -

Subsystem: Cyanoamino acid metabolism